A KEGG organism pathway
Organism: Marinobacter nauticus VT8 (Prokaryotes > Bacteria > other Gammaproteobacteria > Marinobacter)
Projected from a reference pathway through KEGG orthologs, so not all of it need apply to this organism.

## Reaction sequence 1
1) alpha-D-Glucose => alpha-D-Glucose 6-phosphate. ATP + alpha-D-Glucose <=> ADP + alpha-D-Glucose 6-phosphate (R01786, EC 2.7.1.2). Catalysed by glucokinase: Maqu_1829.
2) alpha-D-Glucose 6-phosphate <=> D-Fructose 6-phosphate (R13199, EC 5.3.1.9). Catalysed by glucose-6-phosphate isomerase: Maqu_0665.
3) D-Fructose 6-phosphate => D-Fructose 1,6-bisphosphate. ATP + D-Fructose 6-phosphate <=> ADP + D-Fructose 1,6-bisphosphate (R00756, EC 2.7.1.11). Catalysed by ATP-dependent phosphofructokinase / diphosphate-dependent phosphofructokinase: Maqu_2402.
4) D-Fructose 1,6-bisphosphate <=> Glycerone phosphate + D-Glyceraldehyde 3-phosphate (R01068, EC 4.1.2.13). Catalysed by fructose-bisphosphate aldolase, class I: Maqu_1058; fructose-bisphosphate aldolase, class II: Maqu_3037.
5) Glycerone phosphate <=> D-Glyceraldehyde 3-phosphate. D-Glyceraldehyde 3-phosphate <=> Glycerone phosphate (R01015, EC 5.3.1.1). Catalysed by triosephosphate isomerase (TIM): Maqu_3352.
6) D-Glyceraldehyde 3-phosphate <=> 3-Phospho-D-glyceroyl phosphate. D-Glyceraldehyde 3-phosphate + Orthophosphate + NAD+ <=> 3-Phospho-D-glyceroyl phosphate + NADH + H+ (R01061, EC 1.2.1.12). Catalysed by glyceraldehyde 3-phosphate dehydrogenase (phosphorylating): Maqu_1932.
7) 3-Phospho-D-glyceroyl phosphate <=> 3-Phospho-D-glycerate. ATP + 3-Phospho-D-glycerate <=> ADP + 3-Phospho-D-glyceroyl phosphate (R01512, EC 2.7.2.3). Catalysed by phosphoglycerate kinase: Maqu_3038.
8) 3-Phospho-D-glycerate <=> 2-Phospho-D-glycerate. 2-Phospho-D-glycerate <=> 3-Phospho-D-glycerate (R01518, EC 5.4.2.12). Catalysed by 2,3-bisphosphoglycerate-independent phosphoglycerate mutase: Maqu_3166.
9) 2-Phospho-D-glycerate <=> Phosphoenolpyruvate. 2-Phospho-D-glycerate <=> Phosphoenolpyruvate + H2O (R00658, EC 4.2.1.11). Catalysed by enolase 1/2/3: Maqu_0921.
10) Phosphoenolpyruvate => Pyruvate. ATP + Pyruvate <=> ADP + Phosphoenolpyruvate (R00200, EC 2.7.1.40). Catalysed by pyruvate kinase: Maqu_1831, Maqu_3252, Maqu_3917.

## Reaction sequence 2
1) Pyruvate + Thiamin diphosphate => 2-(alpha-Hydroxyethyl)thiamine diphosphate. Pyruvate + Thiamin diphosphate <=> 2-(alpha-Hydroxyethyl)thiamine diphosphate + CO2 (R00014, EC 1.2.4.1). Catalysed by pyruvate dehydrogenase E1 component: Maqu_3328.
2) 2-(alpha-Hydroxyethyl)thiamine diphosphate + Enzyme N6-(lipoyl)lysine <=> [Dihydrolipoyllysine-residue acetyltransferase] S-acetyldihydrolipoyllysine + Thiamin diphosphate (R03270, EC 1.2.4.1). Catalysed by pyruvate dehydrogenase E1 component: Maqu_3328.
3) [Dihydrolipoyllysine-residue acetyltransferase] S-acetyldihydrolipoyllysine <=> Acetyl-CoA + Enzyme N6-(dihydrolipoyl)lysine. Acetyl-CoA + Enzyme N6-(dihydrolipoyl)lysine <=> CoA + [Dihydrolipoyllysine-residue acetyltransferase] S-acetyldihydrolipoyllysine (R02569, EC 2.3.1.12). Catalysed by pyruvate dehydrogenase E2 component (dihydrolipoyllysine-residue acetyltransferase): Maqu_3327.
  Alternative to steps 1-3: Pyruvate => Acetyl-CoA. Pyruvate + CoA + NAD+ <=> Acetyl-CoA + CO2 + NADH + H+ (R00209, EC 1.2.1.104). Catalysed by pyruvate dehydrogenase E1 component: Maqu_3328; dihydrolipoyl dehydrogenase: Maqu_1156, Maqu_3487; pyruvate dehydrogenase E2 component (dihydrolipoyllysine-residue acetyltransferase): Maqu_3327.
4) Enzyme N6-(dihydrolipoyl)lysine <=> Enzyme N6-(lipoyl)lysine. Enzyme N6-(dihydrolipoyl)lysine + NAD+ <=> Enzyme N6-(lipoyl)lysine + NADH + H+ (R07618, EC 1.8.1.4). Catalysed by dihydrolipoyl dehydrogenase: Maqu_1156, Maqu_3487.

## Further reactions
  Oxaloacetate => Phosphoenolpyruvate. ATP + Oxaloacetate <=> ADP + Phosphoenolpyruvate + CO2 (R00341, EC 4.1.1.49). Catalysed by phosphoenolpyruvate carboxykinase (ATP): Maqu_3754.
  beta-D-Glucose => beta-D-Glucose 6-phosphate. ATP + beta-D-Glucose <=> ADP + beta-D-Glucose 6-phosphate (R01600, EC 2.7.1.2). Catalysed by glucokinase: Maqu_1829.
  alpha-D-Glucose 6-phosphate <=> beta-D-Glucose 6-phosphate (R02739, EC 5.1.3.15, 5.3.1.9). Catalysed by glucose-6-phosphate 1-epimerase: Maqu_1615; glucose-6-phosphate isomerase: Maqu_0665.
  alpha-D-Glucose 6-phosphate <=> beta-D-Fructose 6-phosphate (R02740, EC 5.3.1.9). Catalysed by glucose-6-phosphate isomerase: Maqu_0665.
  D-Fructose 6-phosphate <=> D-Fructose 1,6-bisphosphate. Diphosphate + D-Fructose 6-phosphate <=> Orthophosphate + D-Fructose 1,6-bisphosphate (R00764, EC 2.7.1.90). Catalysed by ATP-dependent phosphofructokinase / diphosphate-dependent phosphofructokinase: Maqu_2402.
  Pyruvate <=> Phosphoenolpyruvate. ATP + Pyruvate + H2O <=> AMP + Phosphoenolpyruvate + Orthophosphate (R00199, EC 2.7.9.2). Catalysed by pyruvate, water dikinase: Maqu_0301, Maqu_1883.
  Acetate => Acetyl-CoA. ATP + Acetate + CoA <=> AMP + Diphosphate + Acetyl-CoA (R00235, EC 6.2.1.1). Catalysed by acetyl-CoA synthetase: Maqu_2219.
  Acetaldehyde <=> Acetate. Acetaldehyde + NAD+ + H2O <=> Acetate + NADH + H+ (R00710, EC 1.2.1.3). Catalysed by aldehyde dehydrogenase (NAD+): Maqu_0438, Maqu_0607.
  Acetaldehyde <=> Acetate. Acetaldehyde + NADP+ + H2O <=> Acetate + NADPH + H+ (R00711, EC 1.2.1.-). Catalysed by aldehyde dehydrogenase: Maqu_3410.
  Ethanol <=> Acetaldehyde. Ethanol + NADP+ <=> Acetaldehyde + NADPH + H+ (R00746, EC 1.1.1.2). Catalysed by alcohol dehydrogenase (NADP+): Maqu_1375.
  Ethanol <=> Acetaldehyde. Ethanol + NAD+ <=> Acetaldehyde + NADH + H+ (R00754, EC 1.1.1.1). Catalysed by S-(hydroxymethyl)glutathione dehydrogenase / alcohol dehydrogenase: Maqu_0321, Maqu_2251; alcohol dehydrogenase: Maqu_1237.
  D-Glucose 1-phosphate <=> alpha-D-Glucose 6-phosphate (R00959, EC 5.4.2.2). Catalysed by phosphomannomutase / phosphoglucomutase: Maqu_3561.

The pathway described above: Glycolysis / Gluconeogenesis - Marinobacter nauticus VT8
KEGG pathway maq00010
Class: Metabolism > Carbohydrate metabolism

## Modules complete in this genome
  Glycolysis, core module involving three-carbon compounds (M00002)
  Glycolysis (Embden-Meyerhof pathway), glucose => pyruvate (M00001)
  Pyruvate oxidation, pyruvate => acetyl-CoA (M00307)
